One subsystem of bin32.mdl (vicru93/Community-scale-metabolic-modelling-in-AD), a genome-scale metabolic model of an organism or community that the file does not name: 4 reactions and 11 genes.
The model file names no subsystems; reactions are grouped by the subsystem or pathway that their identifiers have in BiGG, VMH, KEGG or MetaCyc, so a group may be only a fragment of its pathway.

1. ATP:alpha-D-glucose-1-phosphate adenylyltransferase, EC 2.7.7.27
   ATP + Glucose-1-phosphate → PPi + ADPglucose  (cytosol)
   Genes: bin32_SPAdes_re-assembly_contigs.fa_assembly.RAST.CDS.2312 and bin32_SPAdes_re-assembly_contigs.fa_assembly.RAST.CDS.2430 and bin32_SPAdes_re-assembly_contigs.fa_assembly.RAST.CDS.2399_mRNA and bin32_SPAdes_re-assembly_contigs.fa_assembly.RAST.CDS.2312_mRNA and bin32_SPAdes_re-assembly_contigs.fa_assembly.RAST.CDS.2313_mRNA and bin32_SPAdes_re-assembly_contigs.fa_assembly.RAST.CDS.2313 and bin32_SPAdes_re-assembly_contigs.fa_assembly.RAST.CDS.2430_mRNA and bin32_SPAdes_re-assembly_contigs.fa_assembly.RAST.CDS.2399
   Rhea 12121, 12123; KEGG R00948; MetaNetX MNXR140067, MNXR100243

2. Amylomaltase (maltotriose), EC 2.4.1.8, 2.4.1.25, 3.2.1.20, 4.2.1.131
   Maltose + Amylotriose ⇌ D-Glucose + Maltotetraose  (cytosol)
   Genes: bin32_SPAdes_re-assembly_contigs.fa_assembly.RAST.CDS.855_mRNA and bin32_SPAdes_re-assembly_contigs.fa_assembly.RAST.CDS.855 and bin32_SPAdes_re-assembly_contigs.fa_assembly.RAST.CDS.2431
   Rhea 27971, 21119; KEGG R06040, R01555; MetaNetX MNXR101717, MNXR111137

3. Amylomaltase (maltotetraose), EC 2.4.1.8, 2.4.1.25, 3.2.1.20, 4.2.1.131
   Maltose + Maltotetraose ⇌ D-Glucose + Maltopentaose  (cytosol)
   Genes: bin32_SPAdes_re-assembly_contigs.fa_assembly.RAST.CDS.855_mRNA and bin32_SPAdes_re-assembly_contigs.fa_assembly.RAST.CDS.855 and bin32_SPAdes_re-assembly_contigs.fa_assembly.RAST.CDS.2431
   Rhea 27971, 21119; KEGG R06040, R01555; MetaNetX MNXR101717, MNXR111137

4. Amylomaltase (maltopentaose), EC 2.4.1.8, 2.4.1.25, 3.2.1.20, 4.2.1.131
   Maltose + Maltopentaose ⇌ D-Glucose + Maltohexaose  (cytosol)
   Genes: bin32_SPAdes_re-assembly_contigs.fa_assembly.RAST.CDS.855_mRNA and bin32_SPAdes_re-assembly_contigs.fa_assembly.RAST.CDS.855 and bin32_SPAdes_re-assembly_contigs.fa_assembly.RAST.CDS.2431
   Rhea 27971, 21119; KEGG R06040, R01555; MetaNetX MNXR142145, MNXR101717

Subsystem: Starch and sucrose metabolism